NAD phosphorylation and transhydrogenation in an organism or community that the file does not name
Subsystem of Negativibacillus_faecipullorum_corn_gapFilled_adapted (ParkinsonLab/Chicken_microbiome), a genome-scale metabolic model of an organism or community that the file does not name. It holds 6 reactions and 1 gene.

1. ATP:NAD+ 2'-phosphotransferase (rxn00077_c0), EC 2.7.1.23
   ATP + NAD -> H+ + ADP + NADP  (cytosol)
   Genes: k141_188_1664_840

2. NAD kinase (GTP) (rxn10056_c0), EC 2.7.1.23
   NAD + GTP -> H+ + NADP + GDP  (cytosol)
   Genes: k141_188_1664_840

3. NAD kinase (dATP) (rxn10057_c0), EC 2.7.1.23
   NAD + dATP -> H+ + NADP + dADP  (cytosol)
   Genes: k141_188_1664_840

4. NAD kinase (dGTP) (rxn10058_c0), EC 2.7.1.23
   NAD + dGTP -> H+ + NADP + dGDP  (cytosol)
   Genes: k141_188_1664_840

5. NAD kinase (dCTP) (rxn10059_c0), EC 2.7.1.23
   NAD + dCTP -> H+ + NADP + dCDP  (cytosol)
   Genes: k141_188_1664_840

6. NAD kinase (dTTP) (rxn10060_c0), EC 2.7.1.23
   NAD + TTP -> H+ + NADP + dTDP  (cytosol)
   Genes: k141_188_1664_840